Cardiolipin Biosynthesis CL(a-13:0/a-13:0/15:0/16:0) (SMP0348283)

Organism: Homo sapiens
Category: Metabolite Pathway / Metabolic

Description
Cardiolipin (CL) is an important component of the inner mitochondrial membrane where it constitutes about 20% of the total lipid composition. It is essential for the optimal function of numerous enzymes that are involved in mitochondrial energy metabolism (Wikipedia). Cardiolipin biosynthesis occurs mainly in the mitochondria, but there also exists an alternative synthesis route for CDP-diacylglycerol that takes place in the endoplasmic reticulum. This second route may supplement this pathway. All membrane-localized enzymes are coloured dark green in the image. First, dihydroxyacetone phosphate (or glycerone phosphate) from glycolysis is used by the cytosolic enzyme glycerol-3-phosphate dehydrogenase [NAD(+)] to synthesize sn-glycerol 3-phosphate. Second, the mitochondrial outer membrane enzyme glycerol-3-phosphate acyltransferase esterifies an acyl-group to the sn-1 position of sn-glycerol 3-phosphate to form 1-acyl-sn-glycerol 3-phosphate (lysophosphatidic acid or LPA). Third, the enzyme 1-acyl-sn-glycerol-3-phosphate acyltransferase converts LPA into phosphatidic acid (PA or 1,2-diacyl-sn-glycerol 3-phosphate) by esterifying an acyl-group to the sn-2 position of the glycerol backbone. PA is then transferred to the inner mitochondrial membrane to continue cardiolipin synthesis. Fourth, magnesium-dependent phosphatidate cytidylyltransferase catalyzes the conversion of PA into CDP-diacylglycerol. Fifth, CDP-diacylglycerol--glycerol-3-phosphate 3-phosphatidyltransferase synthesizes phosphatidylglycerophosphate (PGP). Sixth, phosphatidylglycerophosphatase and protein-tyrosine phosphatase dephosphorylates PGP to form phosphatidylglycerol (PG). Last, cardiolipin synthase catalyzes the synthesis of cardiolipin by transferring a phosphatidyl group from a second CDP-diacylglycerol to PG. It requires a divalent metal cation cofactor.

Reactions among these elements
1. Dihydroxyacetone phosphate + NADH => Glycerol 3-phosphate + NAD; catalyst: Glycerol-3-phosphate dehydrogenase [NAD(+)], cytoplasmic (GPD1)
2. Anteisotridecanoyl-CoA + Glycerol 3-phosphate => Coenzyme A + LysoPA(a-13:0/0:0); catalyst: Glycerol-3-phosphate acyltransferase (GPAM)
3. LysoPA(a-13:0/0:0) + Anteisotridecanoyl-CoA => PA(a-13:0/a-13:0) + Coenzyme A; catalyst: 1-Acyl-sn-glycerol-3-phosphate acyltransferase epsilon (AGPAT5)
4. Cytidine triphosphate + PA(a-13:0/a-13:0) => Pyrophosphate + CDP-DG(a-13:0/a-13:0); catalyst: Phosphatidate cytidylyltransferase 2 (CDS2)
5. CDP-DG(a-13:0/a-13:0) + Glycerol 3-phosphate => PGP(a-13:0/a-13:0) + Cytidine monophosphate; catalyst: CDP-diacylglycerol--glycerol-3-phosphate 3-phosphatidyltransferase, mitochondrial (PGS1)

Proteins
Glycerol-3-phosphate dehydrogenase [NAD(+)], cytoplasmic (GPD1, P21695); 1-Acyl-sn-glycerol-3-phosphate acyltransferase epsilon (AGPAT5, Q9NUQ2); Phosphatidate cytidylyltransferase 2 (CDS2, O95674); CDP-diacylglycerol--glycerol-3-phosphate 3-phosphatidyltransferase, mitochondrial (PGS1, Q32NB8); Phosphatidylglycerophosphatase and protein-tyrosine phosphatase 1 (PTPMT1, Q8WUK0); Cardiolipin synthase (CRLS1, Q9UJA2); Glycerol-3-phosphate acyltransferase

Genes in the diagram
GPAM

Metabolites
Anteisotridecanoyl-CoA; CDP-DG(15:0/16:0); CDP-DG(a-13:0/a-13:0); Coenzyme A; Cytidine monophosphate; Cytidine triphosphate; Dihydroxyacetone phosphate; Glycerol 3-phosphate; Hydrogen Ion; LysoPA(a-13:0/0:0); NAD; NADH; PA(a-13:0/a-13:0); PG(16:0/16:0); PGP(a-13:0/a-13:0); Phosphate; Pyrophosphate; Water

References
PMID 16678169, PMID 21173190, PMID 22409430, PMID 18238778, PMID 16460752, PMID 24549054, PMID 7772607, PMID 14702039, PMID 17974005